# Fatty acid metabolism - Aromatoleum petrolei
KEGG pathway apet01212
Organism: Aromatoleum petrolei (Prokaryotes > Bacteria > Betaproteobacteria > Aromatoleum)
Derived from the reference map by orthology, which does not show that the pathway is active here.
Class: Pathway map

Fatty acid biosynthesis, elongation (module M00083, complete in this genome)
(1) Acetyl-[acyl-carrier protein] + Malonyl-[acyl-carrier protein] => Acetoacetyl-[acp]. Acetyl-[acyl-carrier protein] + Malonyl-[acyl-carrier protein] <=> Acetoacetyl-[acp] + CO2 + Acyl-carrier protein (R04355, EC 2.3.1.179, 2.3.1.41). Catalysed by 3-oxoacyl-[acyl-carrier-protein] synthase I: ToN1_47170; 3-oxoacyl-[acyl-carrier-protein] synthase II: fabF1 (ToN1_10000), ToN1_47980, fabF2 (ToN1_49990).
(2) Acetoacetyl-[acp] => (3R)-3-Hydroxybutanoyl-[acyl-carrier protein]. (3R)-3-Hydroxybutanoyl-[acyl-carrier protein] + NADP+ <=> Acetoacetyl-[acp] + NADPH + H+ (R04533, EC 1.1.1.100). Catalysed by 3-oxoacyl-[acyl-carrier protein] reductase: ToN1_05910, ToN1_06080, ToN1_06530, fabG1 (ToN1_10020), ToN1_47140, fabG3 (ToN1_48970).
(3) (3R)-3-Hydroxybutanoyl-[acyl-carrier protein] => But-2-enoyl-[acyl-carrier protein]. (3R)-3-Hydroxybutanoyl-[acyl-carrier protein] <=> But-2-enoyl-[acyl-carrier protein] + H2O (R04428, EC 4.2.1.59). Catalysed by 3-hydroxyacyl-[acyl-carrier-protein] dehydratase: fabZ (ToN1_01180), ToN1_47220.
(4) But-2-enoyl-[acyl-carrier protein] => Butyryl-[acp]. Butyryl-[acp] + NAD+ <=> But-2-enoyl-[acyl-carrier protein] + NADH + H+ (R04429, EC 1.3.1.9). Catalysed by enoyl-[acyl-carrier protein] reductase I: fabI1 (ToN1_47770), fabI2 (ToN1_49560). Alternatively: Butyryl-[acp] + NADP+ <=> But-2-enoyl-[acyl-carrier protein] + NADPH + H+ (R04430, EC 1.3.1.10). Catalysed by enoyl-[acyl-carrier protein] reductase I: fabI1, fabI2.
(5) Butyryl-[acp] + Malonyl-[acyl-carrier protein] => 3-Oxohexanoyl-[acp]. Butyryl-[acp] + Malonyl-[acyl-carrier protein] <=> 3-Oxohexanoyl-[acp] + CO2 + Acyl-carrier protein (R04952, EC 2.3.1.179, 2.3.1.41). Catalysed by 3-oxoacyl-[acyl-carrier-protein] synthase I: ToN1_47170; 3-oxoacyl-[acyl-carrier-protein] synthase II: fabF1, ToN1_47980, fabF2.
(6) 3-Oxohexanoyl-[acp] => (3R)-3-Hydroxyhexanoyl-[acyl-carrier protein]. (3R)-3-Hydroxyhexanoyl-[acyl-carrier protein] + NADP+ <=> 3-Oxohexanoyl-[acp] + NADPH + H+ (R04953, EC 1.1.1.100). Catalysed by 3-oxoacyl-[acyl-carrier protein] reductase: ToN1_05910, ToN1_06080, ToN1_06530, fabG1, ToN1_47140, fabG3.
(7) (3R)-3-Hydroxyhexanoyl-[acyl-carrier protein] => trans-Hex-2-enoyl-[acp]. (3R)-3-Hydroxyhexanoyl-[acyl-carrier protein] <=> trans-Hex-2-enoyl-[acp] + H2O (R04954, EC 4.2.1.59). Catalysed by 3-hydroxyacyl-[acyl-carrier-protein] dehydratase: fabZ, ToN1_47220.
(8) trans-Hex-2-enoyl-[acp] => Hexanoyl-[acp]. Hexanoyl-[acp] + NAD+ <=> trans-Hex-2-enoyl-[acp] + NADH + H+ (R04955, EC 1.3.1.9). Catalysed by enoyl-[acyl-carrier protein] reductase I: fabI1, fabI2. Alternatively: Hexanoyl-[acp] + NADP+ <=> trans-Hex-2-enoyl-[acp] + NADPH + H+ (R04956, EC 1.3.1.10). Catalysed by enoyl-[acyl-carrier protein] reductase I: fabI1, fabI2.
(9) Hexanoyl-[acp] + Malonyl-[acyl-carrier protein] => 3-Oxooctanoyl-[acp]. Hexanoyl-[acp] + Malonyl-[acyl-carrier protein] <=> 3-Oxooctanoyl-[acp] + CO2 + Acyl-carrier protein (R04957, EC 2.3.1.179, 2.3.1.41). Catalysed by 3-oxoacyl-[acyl-carrier-protein] synthase I: ToN1_47170; 3-oxoacyl-[acyl-carrier-protein] synthase II: fabF1, ToN1_47980, fabF2.
(10) 3-Oxooctanoyl-[acp] => (3R)-3-Hydroxyoctanoyl-[acyl-carrier protein]. (3R)-3-Hydroxyoctanoyl-[acyl-carrier protein] + NADP+ <=> 3-Oxooctanoyl-[acp] + NADPH + H+ (R04536, EC 1.1.1.100). Catalysed by 3-oxoacyl-[acyl-carrier protein] reductase: ToN1_05910, ToN1_06080, ToN1_06530, fabG1, ToN1_47140, fabG3.
(11) (3R)-3-Hydroxyoctanoyl-[acyl-carrier protein] => trans-Oct-2-enoyl-[acp]. (3R)-3-Hydroxyoctanoyl-[acyl-carrier protein] <=> trans-Oct-2-enoyl-[acp] + H2O (R04537, EC 4.2.1.59). Catalysed by 3-hydroxyacyl-[acyl-carrier-protein] dehydratase: fabZ, ToN1_47220.
(12) trans-Oct-2-enoyl-[acp] => Octanoyl-[acp]. Octanoyl-[acp] + NAD+ <=> trans-Oct-2-enoyl-[acp] + NADH + H+ (R04958, EC 1.3.1.9). Catalysed by enoyl-[acyl-carrier protein] reductase I: fabI1, fabI2. Alternatively: Octanoyl-[acp] + NADP+ <=> trans-Oct-2-enoyl-[acp] + NADPH + H+ (R04959, EC 1.3.1.10). Catalysed by enoyl-[acyl-carrier protein] reductase I: fabI1, fabI2.
(13) Octanoyl-[acp] + Malonyl-[acyl-carrier protein] => 3-Oxodecanoyl-[acp]. Octanoyl-[acp] + Malonyl-[acyl-carrier protein] <=> 3-Oxodecanoyl-[acp] + CO2 + Acyl-carrier protein (R04960, EC 2.3.1.179, 2.3.1.41). Catalysed by 3-oxoacyl-[acyl-carrier-protein] synthase I: ToN1_47170; 3-oxoacyl-[acyl-carrier-protein] synthase II: fabF1, ToN1_47980, fabF2.
(14) 3-Oxodecanoyl-[acp] => (3R)-3-Hydroxydecanoyl-[acyl-carrier protein]. (3R)-3-Hydroxydecanoyl-[acyl-carrier protein] + NADP+ <=> 3-Oxodecanoyl-[acp] + NADPH (R04534, EC 1.1.1.100). Catalysed by 3-oxoacyl-[acyl-carrier protein] reductase: ToN1_05910, ToN1_06080, ToN1_06530, fabG1, ToN1_47140, fabG3.
(15) (3R)-3-Hydroxydecanoyl-[acyl-carrier protein] => trans-Dec-2-enoyl-[acp]. (3R)-3-Hydroxydecanoyl-[acyl-carrier protein] <=> trans-Dec-2-enoyl-[acp] + H2O (R04535, EC 4.2.1.59). Catalysed by 3-hydroxyacyl-[acyl-carrier-protein] dehydratase: fabZ, ToN1_47220.
(16) trans-Dec-2-enoyl-[acp] => Decanoyl-[acp]. Decanoyl-[acp] + NAD+ <=> trans-Dec-2-enoyl-[acp] + NADH + H+ (R04961, EC 1.3.1.9). Catalysed by enoyl-[acyl-carrier protein] reductase I: fabI1, fabI2. Alternatively: Decanoyl-[acp] + NADP+ <=> trans-Dec-2-enoyl-[acp] + NADPH + H+ (R04962, EC 1.3.1.10). Catalysed by enoyl-[acyl-carrier protein] reductase I: fabI1, fabI2.
(17) Decanoyl-[acp] + Malonyl-[acyl-carrier protein] => 3-Oxododecanoyl-[acp]. Decanoyl-[acp] + Malonyl-[acyl-carrier protein] <=> 3-Oxododecanoyl-[acp] + CO2 + Acyl-carrier protein (R04963, EC 2.3.1.179, 2.3.1.41). Catalysed by 3-oxoacyl-[acyl-carrier-protein] synthase I: ToN1_47170; 3-oxoacyl-[acyl-carrier-protein] synthase II: fabF1, ToN1_47980, fabF2.
(18) 3-Oxododecanoyl-[acp] => (3R)-3-Hydroxydodecanoyl-[acyl-carrier protein]. (3R)-3-Hydroxydodecanoyl-[acyl-carrier protein] + NADP+ <=> 3-Oxododecanoyl-[acp] + NADPH + H+ (R04964, EC 1.1.1.100). Catalysed by 3-oxoacyl-[acyl-carrier protein] reductase: ToN1_05910, ToN1_06080, ToN1_06530, fabG1, ToN1_47140, fabG3.
(19) (3R)-3-Hydroxydodecanoyl-[acyl-carrier protein] => trans-Dodec-2-enoyl-[acp]. (3R)-3-Hydroxydodecanoyl-[acyl-carrier protein] <=> trans-Dodec-2-enoyl-[acp] + H2O (R04965, EC 4.2.1.59). Catalysed by 3-hydroxyacyl-[acyl-carrier-protein] dehydratase: fabZ, ToN1_47220.
(20) trans-Dodec-2-enoyl-[acp] => Dodecanoyl-[acyl-carrier protein]. Dodecanoyl-[acyl-carrier protein] + NAD+ <=> trans-Dodec-2-enoyl-[acp] + NADH + H+ (R04724, EC 1.3.1.9). Catalysed by enoyl-[acyl-carrier protein] reductase I: fabI1, fabI2. Alternatively: Dodecanoyl-[acyl-carrier protein] + NADP+ <=> trans-Dodec-2-enoyl-[acp] + NADPH + H+ (R04725, EC 1.3.1.10). Catalysed by enoyl-[acyl-carrier protein] reductase I: fabI1, fabI2.
(21) Dodecanoyl-[acyl-carrier protein] + Malonyl-[acyl-carrier protein] => 3-Oxotetradecanoyl-[acp]. Dodecanoyl-[acyl-carrier protein] + Malonyl-[acyl-carrier protein] <=> 3-Oxotetradecanoyl-[acp] + CO2 + Acyl-carrier protein (R04726, EC 2.3.1.179, 2.3.1.41). Catalysed by 3-oxoacyl-[acyl-carrier-protein] synthase I: ToN1_47170; 3-oxoacyl-[acyl-carrier-protein] synthase II: fabF1, ToN1_47980, fabF2.
(22) 3-Oxotetradecanoyl-[acp] => (3R)-3-Hydroxytetradecanoyl-[acyl-carrier protein]. (3R)-3-Hydroxytetradecanoyl-[acyl-carrier protein] + NADP+ <=> 3-Oxotetradecanoyl-[acp] + NADPH + H+ (R04566, EC 1.1.1.100). Catalysed by 3-oxoacyl-[acyl-carrier protein] reductase: ToN1_05910, ToN1_06080, ToN1_06530, fabG1, ToN1_47140, fabG3.
(23) (3R)-3-Hydroxytetradecanoyl-[acyl-carrier protein] => trans-Tetradec-2-enoyl-[acp]. (3R)-3-Hydroxytetradecanoyl-[acyl-carrier protein] <=> trans-Tetradec-2-enoyl-[acp] + H2O (R04568, EC 4.2.1.59). Catalysed by 3-hydroxyacyl-[acyl-carrier-protein] dehydratase: fabZ, ToN1_47220.
(24) trans-Tetradec-2-enoyl-[acp] => Tetradecanoyl-[acp]. Tetradecanoyl-[acp] + NAD+ <=> trans-Tetradec-2-enoyl-[acp] + NADH + H+ (R04966, EC 1.3.1.9). Catalysed by enoyl-[acyl-carrier protein] reductase I: fabI1, fabI2. Alternatively: Tetradecanoyl-[acp] + NADP+ <=> trans-Tetradec-2-enoyl-[acp] + NADPH + H+ (R04967, EC 1.3.1.10). Catalysed by enoyl-[acyl-carrier protein] reductase I: fabI1, fabI2.
(25) Tetradecanoyl-[acp] + Malonyl-[acyl-carrier protein] => 3-Oxohexadecanoyl-[acp]. Tetradecanoyl-[acp] + Malonyl-[acyl-carrier protein] <=> 3-Oxohexadecanoyl-[acp] + CO2 + Acyl-carrier protein (R04968, EC 2.3.1.179, 2.3.1.41). Catalysed by 3-oxoacyl-[acyl-carrier-protein] synthase I: ToN1_47170; 3-oxoacyl-[acyl-carrier-protein] synthase II: fabF1, ToN1_47980, fabF2.
(26) 3-Oxohexadecanoyl-[acp] => (3R)-3-Hydroxypalmitoyl-[acyl-carrier protein]. (3R)-3-Hydroxypalmitoyl-[acyl-carrier protein] + NADP+ <=> 3-Oxohexadecanoyl-[acp] + NADPH + H+ (R04543, EC 1.1.1.100). Catalysed by 3-oxoacyl-[acyl-carrier protein] reductase: ToN1_05910, ToN1_06080, ToN1_06530, fabG1, ToN1_47140, fabG3.
(27) (3R)-3-Hydroxypalmitoyl-[acyl-carrier protein] => trans-Hexadec-2-enoyl-[acp]. (3R)-3-Hydroxypalmitoyl-[acyl-carrier protein] <=> trans-Hexadec-2-enoyl-[acp] + H2O (R04544, EC 4.2.1.59). Catalysed by 3-hydroxyacyl-[acyl-carrier-protein] dehydratase: fabZ, ToN1_47220.
(28) trans-Hexadec-2-enoyl-[acp] => Hexadecanoyl-[acp]. Hexadecanoyl-[acp] + NAD+ <=> trans-Hexadec-2-enoyl-[acp] + NADH + H+ (R04969, EC 1.3.1.9). Catalysed by enoyl-[acyl-carrier protein] reductase I: fabI1, fabI2. Alternatively: Hexadecanoyl-[acp] + NADP+ <=> trans-Hexadec-2-enoyl-[acp] + NADPH + H+ (R04970, EC 1.3.1.10). Catalysed by enoyl-[acyl-carrier protein] reductase I: fabI1, fabI2.

beta-Oxidation (module M00087, complete in this genome)
(1) Palmitoyl-CoA => trans-Hexadec-2-enoyl-CoA. Palmitoyl-CoA + FAD <=> trans-Hexadec-2-enoyl-CoA + FADH2 (R01279, EC 1.3.8.7, 1.3.8.8, 1.3.99.-). Catalysed by acyl-CoA dehydrogenase: ToN1_03370, ToN1_05070, ToN1_05490, ToN1_06450, ToN1_06520, acdA2 (ToN1_07400), ToN1_26870, ToN1_50500; long-chain-acyl-CoA dehydrogenase: ToN1_06430, acdA1 (ToN1_07000); acyl-CoA dehydrogenase: fadE (ToN1_21780).
(2) trans-Hexadec-2-enoyl-CoA <=> (S)-3-Hydroxyhexadecanoyl-CoA. (S)-3-Hydroxyhexadecanoyl-CoA <=> trans-Hexadec-2-enoyl-CoA + H2O (R04738, EC 4.2.1.17). Catalysed by enoyl-CoA hydratase: ToN1_32680, paaF (ToN1_46820); 3-hydroxyacyl-CoA dehydrogenase / enoyl-CoA hydratase / 3-hydroxybutyryl-CoA epimerase: badK1 (ToN1_06950), fadB (ToN1_21760); enoyl-CoA hydratase: ToN1_05770.
(3) (S)-3-Hydroxyhexadecanoyl-CoA <=> 3-Oxopalmitoyl-CoA. (S)-3-Hydroxyhexadecanoyl-CoA + NAD+ <=> 3-Oxopalmitoyl-CoA + NADH + H+ (R04737, EC 1.1.1.35). Catalysed by 3-hydroxyacyl-CoA dehydrogenase / enoyl-CoA hydratase / 3-hydroxybutyryl-CoA epimerase: badK1, fadB; 3-hydroxyacyl-CoA dehydrogenase: ToN1_02320, ToN1_02620, ToN1_21720.
(4) 3-Oxopalmitoyl-CoA <=> Tetradecanoyl-CoA + Acetyl-CoA. Tetradecanoyl-CoA + Acetyl-CoA <=> CoA + 3-Oxopalmitoyl-CoA (R03991, EC 2.3.1.16). Catalysed by acetyl-CoA acyltransferase: ToN1_02610, ToN1_03670, ToN1_06090, ToN1_21710, ToN1_50340.
(5) Tetradecanoyl-CoA => trans-Tetradec-2-enoyl-CoA. Tetradecanoyl-CoA + FAD <=> trans-Tetradec-2-enoyl-CoA + FADH2 (R03990, EC 1.3.8.7, 1.3.8.8, 1.3.99.-). Catalysed by acyl-CoA dehydrogenase: ToN1_03370, ToN1_05070, ToN1_05490, ToN1_06450, ToN1_06520, acdA2, ToN1_26870, ToN1_50500; long-chain-acyl-CoA dehydrogenase: ToN1_06430, acdA1; acyl-CoA dehydrogenase: fadE.
(6) trans-Tetradec-2-enoyl-CoA <=> (S)-3-Hydroxytetradecanoyl-CoA. (S)-3-Hydroxytetradecanoyl-CoA <=> trans-Tetradec-2-enoyl-CoA + H2O (R04740, EC 4.2.1.17). Catalysed by enoyl-CoA hydratase: ToN1_32680, paaF; 3-hydroxyacyl-CoA dehydrogenase / enoyl-CoA hydratase / 3-hydroxybutyryl-CoA epimerase: badK1, fadB; enoyl-CoA hydratase: ToN1_05770.
(7) (S)-3-Hydroxytetradecanoyl-CoA <=> 3-Oxotetradecanoyl-CoA. (S)-3-Hydroxytetradecanoyl-CoA + NAD+ <=> 3-Oxotetradecanoyl-CoA + NADH (R04739, EC 1.1.1.35). Catalysed by 3-hydroxyacyl-CoA dehydrogenase / enoyl-CoA hydratase / 3-hydroxybutyryl-CoA epimerase: badK1, fadB; 3-hydroxyacyl-CoA dehydrogenase: ToN1_02320, ToN1_02620, ToN1_21720.
(8) 3-Oxotetradecanoyl-CoA <=> Lauroyl-CoA + Acetyl-CoA. Lauroyl-CoA + Acetyl-CoA <=> CoA + 3-Oxotetradecanoyl-CoA (R03858, EC 2.3.1.16). Catalysed by acetyl-CoA acyltransferase: ToN1_02610, ToN1_03670, ToN1_06090, ToN1_21710, ToN1_50340.
(9) Lauroyl-CoA => 2-trans-Dodecenoyl-CoA. Lauroyl-CoA + FAD <=> 2-trans-Dodecenoyl-CoA + FADH2 (R03857, EC 1.3.8.7, 1.3.8.8, 1.3.99.-). Catalysed by acyl-CoA dehydrogenase: ToN1_03370, ToN1_05070, ToN1_05490, ToN1_06450, ToN1_06520, acdA2, ToN1_26870, ToN1_50500; long-chain-acyl-CoA dehydrogenase: ToN1_06430, acdA1; acyl-CoA dehydrogenase: fadE.
(10) 2-trans-Dodecenoyl-CoA <=> (S)-3-Hydroxydodecanoyl-CoA. (S)-3-Hydroxydodecanoyl-CoA <=> 2-trans-Dodecenoyl-CoA + H2O (R04170, EC 4.2.1.17). Catalysed by enoyl-CoA hydratase: ToN1_32680, paaF; 3-hydroxyacyl-CoA dehydrogenase / enoyl-CoA hydratase / 3-hydroxybutyryl-CoA epimerase: badK1, fadB; enoyl-CoA hydratase: ToN1_05770.
(11) (S)-3-Hydroxydodecanoyl-CoA <=> 3-Oxododecanoyl-CoA. (S)-3-Hydroxydodecanoyl-CoA + NAD+ <=> 3-Oxododecanoyl-CoA + NADH + H+ (R04741, EC 1.1.1.35). Catalysed by 3-hydroxyacyl-CoA dehydrogenase / enoyl-CoA hydratase / 3-hydroxybutyryl-CoA epimerase: badK1, fadB; 3-hydroxyacyl-CoA dehydrogenase: ToN1_02320, ToN1_02620, ToN1_21720.
(12) 3-Oxododecanoyl-CoA <=> Decanoyl-CoA + Acetyl-CoA. Decanoyl-CoA + Acetyl-CoA <=> CoA + 3-Oxododecanoyl-CoA (R04742, EC 2.3.1.16). Catalysed by acetyl-CoA acyltransferase: ToN1_02610, ToN1_03670, ToN1_06090, ToN1_21710, ToN1_50340.
(13) Decanoyl-CoA => trans-Dec-2-enoyl-CoA. Decanoyl-CoA + FAD <=> trans-Dec-2-enoyl-CoA + FADH2 (R04754, EC 1.3.8.7, 1.3.8.8, 1.3.99.-). Catalysed by acyl-CoA dehydrogenase: ToN1_03370, ToN1_05070, ToN1_05490, ToN1_06450, ToN1_06520, acdA2, ToN1_26870, ToN1_50500; long-chain-acyl-CoA dehydrogenase: ToN1_06430, acdA1; acyl-CoA dehydrogenase: fadE.
(14) trans-Dec-2-enoyl-CoA <=> (S)-Hydroxydecanoyl-CoA. (S)-Hydroxydecanoyl-CoA <=> trans-Dec-2-enoyl-CoA + H2O (R04744, EC 4.2.1.17). Catalysed by enoyl-CoA hydratase: ToN1_32680, paaF; 3-hydroxyacyl-CoA dehydrogenase / enoyl-CoA hydratase / 3-hydroxybutyryl-CoA epimerase: badK1, fadB; enoyl-CoA hydratase: ToN1_05770.
(15) (S)-Hydroxydecanoyl-CoA <=> 3-Oxodecanoyl-CoA. (S)-Hydroxydecanoyl-CoA + NAD+ <=> 3-Oxodecanoyl-CoA + NADH + H+ (R04743, EC 1.1.1.35). Catalysed by 3-hydroxyacyl-CoA dehydrogenase: ToN1_02320, ToN1_02620, ToN1_21720.
(16) 3-Oxodecanoyl-CoA <=> Octanoyl-CoA + Acetyl-CoA. Octanoyl-CoA + Acetyl-CoA <=> CoA + 3-Oxodecanoyl-CoA (R03778, EC 2.3.1.16). Catalysed by acetyl-CoA acyltransferase: ToN1_02610, ToN1_03670, ToN1_06090, ToN1_21710, ToN1_50340.
(17) Octanoyl-CoA => trans-Oct-2-enoyl-CoA. Octanoyl-CoA + FAD <=> trans-Oct-2-enoyl-CoA + FADH2 (R03777, EC 1.3.8.7, 1.3.8.8, 1.3.99.-). Catalysed by acyl-CoA dehydrogenase: ToN1_03370, ToN1_05070, ToN1_05490, ToN1_06450, ToN1_06520, acdA2, ToN1_26870, ToN1_50500; long-chain-acyl-CoA dehydrogenase: ToN1_06430, acdA1; acyl-CoA dehydrogenase: fadE.
(18) trans-Oct-2-enoyl-CoA <=> (S)-3-Hydroxyoctanoyl-CoA. (S)-3-Hydroxyoctanoyl-CoA <=> trans-Oct-2-enoyl-CoA + H2O (R04746, EC 4.2.1.17). Catalysed by enoyl-CoA hydratase: ToN1_32680, paaF; 3-hydroxyacyl-CoA dehydrogenase / enoyl-CoA hydratase / 3-hydroxybutyryl-CoA epimerase: badK1, fadB; enoyl-CoA hydratase: ToN1_05770.
(19) (S)-3-Hydroxyoctanoyl-CoA <=> 3-Oxooctanoyl-CoA. (S)-3-Hydroxyoctanoyl-CoA + NAD+ <=> 3-Oxooctanoyl-CoA + NADH + H+ (R04745, EC 1.1.1.35). Catalysed by 3-hydroxyacyl-CoA dehydrogenase / enoyl-CoA hydratase / 3-hydroxybutyryl-CoA epimerase: badK1, fadB; 3-hydroxyacyl-CoA dehydrogenase: ToN1_02320, ToN1_02620, ToN1_21720.
(20) 3-Oxooctanoyl-CoA <=> Hexanoyl-CoA + Acetyl-CoA. Hexanoyl-CoA + Acetyl-CoA <=> CoA + 3-Oxooctanoyl-CoA (R04747, EC 2.3.1.16). Catalysed by acetyl-CoA acyltransferase: ToN1_02610, ToN1_03670, ToN1_06090, ToN1_21710, ToN1_50340.
(21) Hexanoyl-CoA => trans-Hex-2-enoyl-CoA. Hexanoyl-CoA + FAD <=> trans-Hex-2-enoyl-CoA + FADH2 (R04751, EC 1.3.8.1, 1.3.8.7, 1.3.8.8, 1.3.99.-). Catalysed by butyryl-CoA dehydrogenase: ToN1_04960, ToN1_29900; acyl-CoA dehydrogenase: ToN1_03370, ToN1_05070, ToN1_05490, ToN1_06450, ToN1_06520, acdA2, ToN1_26870, ToN1_50500; long-chain-acyl-CoA dehydrogenase: ToN1_06430, acdA1; acyl-CoA dehydrogenase: fadE.
(22) trans-Hex-2-enoyl-CoA <=> (S)-Hydroxyhexanoyl-CoA. (S)-Hydroxyhexanoyl-CoA <=> trans-Hex-2-enoyl-CoA + H2O (R04749, EC 4.2.1.17). Catalysed by enoyl-CoA hydratase: ToN1_32680, paaF; 3-hydroxyacyl-CoA dehydrogenase / enoyl-CoA hydratase / 3-hydroxybutyryl-CoA epimerase: badK1, fadB.
(23) (S)-Hydroxyhexanoyl-CoA <=> 3-Oxohexanoyl-CoA. (S)-Hydroxyhexanoyl-CoA + NAD+ <=> 3-Oxohexanoyl-CoA + NADH + H+ (R04748, EC 1.1.1.35). Catalysed by 3-hydroxyacyl-CoA dehydrogenase / enoyl-CoA hydratase / 3-hydroxybutyryl-CoA epimerase: badK1, fadB; 3-hydroxyacyl-CoA dehydrogenase: ToN1_02320, ToN1_02620, ToN1_21720.
(24) 3-Oxohexanoyl-CoA <=> Butanoyl-CoA + Acetyl-CoA. Acetyl-CoA + Butanoyl-CoA <=> CoA + 3-Oxohexanoyl-CoA (R01177, EC 2.3.1.16, 2.3.1.9). Catalysed by acetyl-CoA C-acetyltransferase: ToN1_04780, ToN1_06700, tioL (ToN1_06750), ToN1_09310, fadA (ToN1_21770), ToN1_29890, thlA1 (ToN1_32160), thlA2 (ToN1_38670); acetyl-CoA acyltransferase: ToN1_02610, ToN1_03670, ToN1_06090, ToN1_21710, ToN1_50340.
(25) Butanoyl-CoA <=> Crotonoyl-CoA. Butanoyl-CoA + FAD <=> FADH2 + Crotonoyl-CoA (R01175, EC 1.3.8.1, 1.3.8.7, 1.3.99.-). Catalysed by butyryl-CoA dehydrogenase: ToN1_04960, ToN1_29900; acyl-CoA dehydrogenase: ToN1_03370, ToN1_05070, ToN1_05490, ToN1_06450, ToN1_06520, acdA2, ToN1_26870, ToN1_50500; acyl-CoA dehydrogenase: fadE.
(26) Crotonoyl-CoA <=> (S)-3-Hydroxybutanoyl-CoA. (S)-3-Hydroxybutanoyl-CoA <=> Crotonoyl-CoA + H2O (R03026, EC 4.2.1.17). Catalysed by enoyl-CoA hydratase: ToN1_32680, paaF; 3-hydroxyacyl-CoA dehydrogenase / enoyl-CoA hydratase / 3-hydroxybutyryl-CoA epimerase: badK1, fadB; enoyl-CoA hydratase: ToN1_05770.
(27) (S)-3-Hydroxybutanoyl-CoA <=> Acetoacetyl-CoA. (S)-3-Hydroxybutanoyl-CoA + NAD+ <=> Acetoacetyl-CoA + NADH + H+ (R01975, EC 1.1.1.35). Catalysed by 3-hydroxyacyl-CoA dehydrogenase / enoyl-CoA hydratase / 3-hydroxybutyryl-CoA epimerase: badK1, fadB; 3-hydroxyacyl-CoA dehydrogenase: ToN1_02320, ToN1_02620, ToN1_21720.
(28) Acetoacetyl-CoA <=> Acetyl-CoA. 2 Acetyl-CoA <=> CoA + Acetoacetyl-CoA (R00238, EC 2.3.1.16, 2.3.1.9). Catalysed by acetyl-CoA C-acetyltransferase: ToN1_04780, ToN1_06700, tioL, ToN1_09310, fadA, ToN1_29890, thlA1, thlA2; acetyl-CoA acyltransferase: ToN1_02610, ToN1_03670, ToN1_06090, ToN1_21710, ToN1_50340.

Fatty acid biosynthesis, initiation (module M00082, complete in this genome)
(1) Acetyl-CoA => Malonyl-CoA. ATP + Acetyl-CoA + HCO3- <=> ADP + Orthophosphate + Malonyl-CoA (R00742, EC 6.4.1.2). Catalysed by acetyl-CoA carboxylase, biotin carboxylase subunit: accC (ToN1_17280); acetyl-CoA carboxylase carboxyl transferase subunit alpha: accA (ToN1_16790); acetyl-CoA carboxylase carboxyl transferase subunit beta: accD (ToN1_37660); acetyl-CoA carboxylase biotin carboxyl carrier protein: accB (ToN1_17270).
(2) Malonyl-CoA => Malonyl-[acyl-carrier protein]. Malonyl-CoA + Acyl-carrier protein <=> CoA + Malonyl-[acyl-carrier protein] (R01626, EC 2.3.1.39). Catalysed by [acyl-carrier-protein] S-malonyltransferase: fabD1 (ToN1_10030).
(3) From the substrate of step 1: Acetyl-CoA => Acetyl-[acyl-carrier protein]. Reaction R01624. No gene is listed for this step.
(4) Acetyl-[acyl-carrier protein] + Malonyl-[acyl-carrier protein] => Acetoacetyl-[acp]. Reaction R04355 (ToN1_47170, fabF1, ToN1_47980, fabF2), as in step 1 of module M00083.
Alternative to steps 3-4: Acetyl-CoA + Malonyl-[acyl-carrier protein] => Acetoacetyl-[acp]. Acetyl-CoA + Malonyl-[acyl-carrier protein] <=> Acetoacetyl-[acp] + CoA + CO2 (R10707, EC 2.3.1.180). Catalysed by 3-oxoacyl-[acyl-carrier-protein] synthase III: fabH (ToN1_10040).

Further reactions
Hexadecanoic acid => Palmitoyl-CoA. ATP + Hexadecanoic acid + CoA <=> AMP + Palmitoyl-CoA + Diphosphate (R01280, EC 6.2.1.3). Catalysed by long-chain-fatty-acid---CoA ligase: ToN1_20000, fadD (ToN1_37460).
Hexadecanoyl-[acp] => 3-Oxostearoyl-[acp]. Hexadecanoyl-[acp] + Malonyl-[acyl-carrier protein] <=> 3-Oxostearoyl-[acp] + Acyl-carrier protein + CO2 (R07762, EC 2.3.1.179, 2.3.1.41). Catalysed by 3-oxoacyl-[acyl-carrier-protein] synthase I: ToN1_47170; 3-oxoacyl-[acyl-carrier-protein] synthase II: fabF1, ToN1_47980, fabF2.
3-Oxostearoyl-[acp] => (3R)-3-Hydroxyoctadecanoyl-[acyl-carrier protein]. 3-Oxostearoyl-[acp] + NADPH + H+ <=> (3R)-3-Hydroxyoctadecanoyl-[acyl-carrier protein] + NADP+ (R07763, EC 1.1.1.100). Catalysed by 3-oxoacyl-[acyl-carrier protein] reductase: ToN1_05910, ToN1_06080, ToN1_06530, fabG1, ToN1_47140, fabG3.
(3R)-3-Hydroxyoctadecanoyl-[acyl-carrier protein] => (2E)-Octadecenoyl-[acp]. (3R)-3-Hydroxyoctadecanoyl-[acyl-carrier protein] <=> (2E)-Octadecenoyl-[acp] + H2O (R07764, EC 2.3.1.-, 4.2.1.-). Catalysed by 3-hydroxyacyl-[acyl-carrier-protein] dehydratase: fabZ, ToN1_47220.
(2E)-Octadecenoyl-[acp] => Octadecanoyl-[acyl-carrier protein]. (2E)-Octadecenoyl-[acp] + NADH + H+ <=> Octadecanoyl-[acyl-carrier protein] + NAD+ (R07765, EC 1.3.1.9). Catalysed by enoyl-[acyl-carrier protein] reductase I: fabI1, fabI2.

Modules complete in this genome
beta-Oxidation, acyl-CoA synthesis (M00086)
Fatty acid biosynthesis, initiation (M00082)
Fatty acid biosynthesis, elongation (M00083)
beta-Oxidation (M00087)
